Terpenoid backbone biosynthesis in Lactobacillus sp. HMSC25A02
Subsystem of Lactobacillus sp. HMSC25A02 (Tjmoutinho/Lactobacillus), a genome-scale metabolic model of Lactobacillus sp. HMSC25A02. It holds 9 reactions and 10 genes.
The model file names no subsystems; reactions are grouped by the subsystem or pathway that their identifiers have in BiGG, VMH, KEGG or MetaCyc, so a group may be only a fragment of its pathway.

1. ATP:(R)-mevalonate 5-phosphotransferase (rxn01607_c), EC 2.7.1.36
   ATP + Mevalonic acid <-> ADP + H+ + 5-phosphomevalonate  (cytosol)
   Genes: 1581063_._3_._peg_._2272

2. ATP:(R)-5-phosphomevalonate phosphotransferase (rxn02322_c), EC 2.7.4.2
   ATP + H+ + 5-phosphomevalonate <-> ADP + 5-diphosphomevalonate  (cytosol)
   Genes: 1581063_._3_._peg_._1638

3. ATP:(R)-5-diphosphomevalonate carboxy-lyase (adding ATP; isopentenyl-diphosphate-forming) (rxn00829_c), EC 4.1.1.33
   ATP + 5-diphosphomevalonate -> ADP + Phosphate + CO2 + Isopentenyldiphosphate  (cytosol)
   Genes: 1581063_._3_._peg_._2273

4. trans,trans-Farnesyl-diphosphate:isopentenyl-diphosphate farnesyltranstransferase (rxn01486_c), EC 2.5.1.29
   Isopentenyldiphosphate + Farnesyldiphosphate -> PPi + H+ + Geranylgeranyl diphosphate  (cytosol)
   Genes: (1581063_._3_._peg_._1975 or 1581063_._3_._peg_._2094) or 1581063_._3_._peg_._1976

5. Isopentenyl-diphosphate delta3-delta2-isomerase (rxn00830_c), EC 5.3.3.2
   Isopentenyldiphosphate <-> DMAPP  (cytosol)
   Genes: 1581063_._3_._peg_._2274

6. Dimethylallyl-diphosphate:isopentenyl-diphosphate (rxn01213_c), EC 2.5.1.1
   Isopentenyldiphosphate + DMAPP -> PPi + H+ + Geranyldiphosphate  (cytosol)
   Genes: 1581063_._3_._peg_._1401

7. Geranyl-diphosphate:isopentenyl-diphosphate geranyltrans-transferase (rxn01466_c), EC 2.5.1.10
   Isopentenyldiphosphate + Geranyldiphosphate -> PPi + H+ + Farnesyldiphosphate  (cytosol)
   Genes: 1581063_._3_._peg_._1401 or 1581063_._3_._peg_._1401

8. Undecaprenyl diphosphate synthase (rxn09345_c), EC 2.5.1.31
   8 Isopentenyldiphosphate + Farnesyldiphosphate <-> 8 PPi + 8 H+ + Bactoprenyl diphosphate  (cytosol)
   Genes: 1581063_._3_._peg_._1347

9. (R)-Mevalonate:NAD+ oxidoreductase (CoA-acetylating) (rxn01500_c), EC 1.1.1.88
   2 NAD + CoA + Mevalonic acid <-> 2 NADH + 2 H+ + HMG-CoA  (cytosol)
   Genes: 1581063_._3_._peg_._2632